One subsystem of 2702.348 (emmamglass/Gardnerella_Pangenome), a genome-scale metabolic model of Gardnerella vaginalis: 3 reactions and 3 genes.
The model file names no subsystems; reactions are grouped by the subsystem or pathway that their identifiers have in BiGG, VMH, KEGG or MetaCyc, so a group may be only a fragment of its pathway.
Identifiers like mme:Marme_2120 are KEGG genes, often of other species, which seem to stand in for this genome's matching genes.

1. L-Aspartate 1-Carboxy-Lyase (Beta-Alanine-Forming), EC 4.1.1.11, 4.1.1.15
   L-Aspartate + H+ -> beta-Alanine + CO2  (cytosol)
   Genes: mme:Marme_2120

2. 3-Aminopropanoate:2-oxoglutarate aminotransferase, EC 2.6.1.19, 2.6.1.55
   2-Oxoglutarate + beta-Alanine <-> 3-Oxopropanoate + L-Glutamate  (cytosol)
   Genes: lre:Lreu_0199

3. 3-Hydroxypropionyl-CoA hydro-lyase, EC 4.2.1.116, 4.2.1.17
   3-Hydroxypropanoyl-CoA <-> Acrylyl-CoA + H2O  (cytosol)
   Genes: dex:HWD60_13890

Subsystem: beta-Alanine metabolism